# Biosynthesis of secondary metabolites - Methanobrevibacter sp. TLL-48-HuF1 (part 1 of 2)
KEGG pathway metv01110
Organism: Methanobrevibacter sp. TLL-48-HuF1 (Prokaryotes > Archaea > Methanobacteriota > Methanobrevibacter)
The steps and any description are KEGG's general ones. This genome's genes are matched to them by orthology.
Class: Pathway map

[Valine/isoleucine biosynthesis, pyruvate => valine / 2-oxobutanoate => isoleucine (module M00019, complete in this genome)]
Step 1: Pyruvate <=> (S)-2-Acetolactate. (S)-2-Acetolactate + CO2 <=> 2 Pyruvate (R00226, EC 2.2.1.6). Catalysed by acetolactate synthase I/II/III large subunit: K4897_04000, K4897_05260; acetolactate synthase I/III small subunit: ilvN (K4897_05265).
Step 2: (S)-2-Acetolactate <=> 3-Hydroxy-3-methyl-2-oxobutanoic acid (R05071, EC 1.1.1.86). Catalysed by ketol-acid reductoisomerase: ilvC (K4897_05275).
Step 3: 3-Hydroxy-3-methyl-2-oxobutanoic acid <=> (R)-2,3-Dihydroxy-3-methylbutanoate. (R)-2,3-Dihydroxy-3-methylbutanoate + NADP+ <=> 3-Hydroxy-3-methyl-2-oxobutanoic acid + NADPH + H+ (R04440, EC 1.1.1.86). Catalysed by ketol-acid reductoisomerase: ilvC.
  Alternative to steps 2-3: (S)-2-Acetolactate => (R)-2,3-Dihydroxy-3-methylbutanoate. (R)-2,3-Dihydroxy-3-methylbutanoate + NADP+ <=> (S)-2-Acetolactate + NADPH + H+ (R04439, EC 1.1.1.86). Catalysed by ketol-acid reductoisomerase: ilvC.
Step 4: (R)-2,3-Dihydroxy-3-methylbutanoate <=> 3-Methyl-2-oxobutanoic acid. (R)-2,3-Dihydroxy-3-methylbutanoate <=> 3-Methyl-2-oxobutanoic acid + H2O (R04441, EC 4.2.1.9). Catalysed by dihydroxy-acid dehydratase: ilvD (K4897_05165).
Step 5: 3-Methyl-2-oxobutanoic acid <=> L-Valine. L-Valine + 2-Oxoglutarate <=> 3-Methyl-2-oxobutanoic acid + L-Glutamate (R01214, EC 2.6.1.42). Catalysed by branched-chain amino acid aminotransferase: K4897_05385.
Step 6: New starting compound: 2-Oxobutanoate <=> (S)-2-Aceto-2-hydroxybutanoate. Pyruvate + 2-Oxobutanoate <=> (S)-2-Aceto-2-hydroxybutanoate + CO2 (R08648, EC 2.2.1.6). Catalysed by acetolactate synthase I/II/III large subunit: K4897_04000, K4897_05260; acetolactate synthase I/III small subunit: ilvN.
Step 7: (S)-2-Aceto-2-hydroxybutanoate <=> (R)-3-Hydroxy-3-methyl-2-oxopentanoate (R05069, EC 1.1.1.86). Catalysed by ketol-acid reductoisomerase: ilvC.
Step 8: (R)-3-Hydroxy-3-methyl-2-oxopentanoate <=> (R)-2,3-Dihydroxy-3-methylpentanoate. (R)-2,3-Dihydroxy-3-methylpentanoate + NADP+ <=> (R)-3-Hydroxy-3-methyl-2-oxopentanoate + NADPH + H+ (R05068, EC 1.1.1.86). Catalysed by ketol-acid reductoisomerase: ilvC.
Step 9: (R)-2,3-Dihydroxy-3-methylpentanoate <=> (S)-3-Methyl-2-oxopentanoic acid. (R)-2,3-Dihydroxy-3-methylpentanoate <=> (S)-3-Methyl-2-oxopentanoic acid + H2O (R05070, EC 4.2.1.9). Catalysed by dihydroxy-acid dehydratase: ilvD.
Step 10: (S)-3-Methyl-2-oxopentanoic acid <=> L-Isoleucine. L-Isoleucine + 2-Oxoglutarate <=> (S)-3-Methyl-2-oxopentanoic acid + L-Glutamate (R02199, EC 2.6.1.42). Catalysed by branched-chain amino acid aminotransferase: K4897_05385.

[Lysine biosynthesis, DAP aminotransferase pathway, aspartate => lysine (module M00527, complete in this genome)]
Step 1: L-Aspartate <=> 4-Phospho-L-aspartate. ATP + L-Aspartate <=> ADP + 4-Phospho-L-aspartate (R00480, EC 2.7.2.4). Catalysed by aspartate kinase: K4897_07335.
Step 2: 4-Phospho-L-aspartate <=> L-Aspartate 4-semialdehyde. L-Aspartate 4-semialdehyde + Orthophosphate + NADP+ <=> 4-Phospho-L-aspartate + NADPH + H+ (R02291, EC 1.2.1.11). Catalysed by aspartate-semialdehyde dehydrogenase: asd (K4897_07350).
Step 3: L-Aspartate 4-semialdehyde <=> (2S,4S)-4-Hydroxy-2,3,4,5-tetrahydrodipicolinate. L-Aspartate 4-semialdehyde + Pyruvate <=> (2S,4S)-4-Hydroxy-2,3,4,5-tetrahydrodipicolinate + H2O (R10147, EC 4.3.3.7). Catalysed by 4-hydroxy-tetrahydrodipicolinate synthase: dapA (K4897_07340).
Step 4: (2S,4S)-4-Hydroxy-2,3,4,5-tetrahydrodipicolinate <=> 2,3,4,5-Tetrahydrodipicolinate. 2,3,4,5-Tetrahydrodipicolinate + NAD+ + H2O <=> (2S,4S)-4-Hydroxy-2,3,4,5-tetrahydrodipicolinate + NADH + H+ (R04198, EC 1.17.1.8). Catalysed by 4-hydroxy-tetrahydrodipicolinate reductase: dapB (K4897_07345). Alternatively: 2,3,4,5-Tetrahydrodipicolinate + NADP+ + H2O <=> (2S,4S)-4-Hydroxy-2,3,4,5-tetrahydrodipicolinate + NADPH + H+ (R04199, EC 1.17.1.8). Catalysed by 4-hydroxy-tetrahydrodipicolinate reductase: dapB.
Step 5: 2,3,4,5-Tetrahydrodipicolinate <=> LL-2,6-Diaminoheptanedioate. LL-2,6-Diaminoheptanedioate + 2-Oxoglutarate <=> 2,3,4,5-Tetrahydrodipicolinate + L-Glutamate + H2O (R07613, EC 2.6.1.83). Catalysed by LL-diaminopimelate aminotransferase: K4897_08100.
Step 6: LL-2,6-Diaminoheptanedioate <=> meso-2,6-Diaminoheptanedioate (R02735, EC 5.1.1.7). Catalysed by diaminopimelate epimerase: dapF (K4897_04450).
Step 7: meso-2,6-Diaminoheptanedioate <=> L-Lysine. meso-2,6-Diaminoheptanedioate <=> L-Lysine + CO2 (R00451, EC 4.1.1.20). Catalysed by diaminopimelate decarboxylase: lysA (K4897_04455).

[C5 isoprenoid biosynthesis, mevalonate pathway, archaea (module M00849, complete in this genome)]
Step 1: Acetyl-CoA <=> Acetoacetyl-CoA. 2 Acetyl-CoA <=> CoA + Acetoacetyl-CoA (R00238, EC 2.3.1.9). Catalysed by acetyl-CoA C-acetyltransferase: K4897_08690.
Step 2: Acetoacetyl-CoA + Acetyl-CoA <=> (S)-3-Hydroxy-3-methylglutaryl-CoA. (S)-3-Hydroxy-3-methylglutaryl-CoA + CoA <=> Acetyl-CoA + H2O + Acetoacetyl-CoA (R01978, EC 2.3.3.10). Catalysed by hydroxymethylglutaryl-CoA synthase: K4897_08685.
Step 3: (S)-3-Hydroxy-3-methylglutaryl-CoA <=> (R)-Mevalonate. (R)-Mevalonate + CoA + 2 NADP+ <=> (S)-3-Hydroxy-3-methylglutaryl-CoA + 2 NADPH + 2 H+ (R02082, EC 1.1.1.34). Catalysed by hydroxymethylglutaryl-CoA reductase (NADPH): hmgA (K4897_01595).
Step 4: (R)-Mevalonate <=> (R)-5-Phosphomevalonate. ATP + (R)-Mevalonate <=> ADP + (R)-5-Phosphomevalonate (R02245, EC 2.7.1.36). Catalysed by mevalonate kinase: mvk (K4897_08020).
Step 5: (R)-5-Phosphomevalonate <=> trans-Anhydromevalonate 5-phosphate. (R)-5-Phosphomevalonate <=> trans-Anhydromevalonate 5-phosphate + H2O (R12894, EC 4.2.1.182). Catalysed by phosphomecalonate degydratase small subunit: K4897_05640; phosphomecalonate degydratase large subunit: K4897_05435.
Step 6: trans-Anhydromevalonate 5-phosphate <=> Isopentenyl phosphate. trans-Anhydromevalonate 5-phosphate <=> Isopentenyl phosphate + CO2 (R12895, EC 4.1.1.126). Catalysed by flavin prenyltransferase: K4897_01650; anhydromevalonate phosphate decarboxylase: K4897_04895.
Step 7: From the product of step 3: (R)-Mevalonate <=> (R)-Mevalonate 3-phosphate. Reaction R10779. No gene is listed for this step.
Step 8: (R)-Mevalonate 3-phosphate <=> (R)-Mevalonate 3,5-bisphosphate. Reaction R10780. No gene is listed for this step.
Step 9: (R)-Mevalonate 3,5-bisphosphate <=> Isopentenyl phosphate. Reaction R10781. No gene is listed for this step.
Step 10: Isopentenyl phosphate <=> Isopentenyl diphosphate. ATP + Isopentenyl phosphate <=> ADP + Isopentenyl diphosphate (R10093, EC 2.7.4.26). Catalysed by isopentenyl phosphate kinase: K4897_08025.
Step 11: Isopentenyl diphosphate <=> Dimethylallyl diphosphate (R01123, EC 5.3.3.2). Catalysed by isopentenyl-diphosphate Delta-isomerase: fni (K4897_08030).

[Leucine biosynthesis, 2-oxoisovalerate => 2-oxoisocaproate (module M00432, complete in this genome)]
Step 1: 3-Methyl-2-oxobutanoic acid + Acetyl-CoA <=> alpha-Isopropylmalate. alpha-Isopropylmalate + CoA <=> Acetyl-CoA + 3-Methyl-2-oxobutanoic acid + H2O (R01213, EC 2.3.3.13). Catalysed by 2-isopropylmalate synthase: K4897_05110.
Step 2: alpha-Isopropylmalate <=> (2R,3S)-3-Isopropylmalate. alpha-Isopropylmalate <=> 2-Isopropylmaleate + H2O (R03968, EC 4.2.1.33). Catalysed by 3-isopropylmalate/(R)-2-methylmalate dehydratase large subunit: K4897_04820; 3-isopropylmalate/(R)-2-methylmalate dehydratase small subunit: K4897_04825. Then: (2R,3S)-3-Isopropylmalate <=> 2-Isopropylmaleate + H2O (R04001, EC 4.2.1.33). Catalysed by 3-isopropylmalate/(R)-2-methylmalate dehydratase large subunit: K4897_04820; 3-isopropylmalate/(R)-2-methylmalate dehydratase small subunit: K4897_04825.
Step 3: (2R,3S)-3-Isopropylmalate => 4-Methyl-2-oxopentanoate. (2R,3S)-3-Isopropylmalate + NAD+ <=> (2S)-2-Isopropyl-3-oxosuccinate + NADH + H+ (R04426, EC 1.1.1.85). Catalysed by 3-isopropylmalate dehydrogenase: K4897_04830. Then: 4-Methyl-2-oxopentanoate + CO2 <=> (2S)-2-Isopropyl-3-oxosuccinate (R01652). Non-enzymatic.

[dTDP-L-Rha biosynthesis, Glc-1P => dTDP-L-Rha (module M00793, complete in this genome)]
Step 1: D-Glucose 1-phosphate <=> dTDP-glucose. dTTP + D-Glucose 1-phosphate <=> Diphosphate + dTDP-glucose (R02328, EC 2.7.7.24). Catalysed by glucose-1-phosphate thymidylyltransferase: rfbA (K4897_04785); UDP-N-acetylglucosamine diphosphorylase / glucose-1-phosphate thymidylyltransferase / UDP-N-acetylgalactosamine diphosphorylase / glucosamine-1-phosphate N-acetyltransferase / galactosamine-1-phosphate N-acetyltransferase: K4897_03855.
Step 2: dTDP-glucose <=> dTDP-4-oxo-6-deoxy-D-glucose. dTDP-glucose <=> dTDP-4-oxo-6-deoxy-D-glucose + H2O (R06513, EC 4.2.1.46). Catalysed by dTDP-glucose 4,6-dehydratase: rfbB (K4897_04775).
Step 3: dTDP-4-oxo-6-deoxy-D-glucose <=> dTDP-4-dehydro-beta-L-rhamnose (R06514, EC 5.1.3.13). Catalysed by dTDP-4-dehydrorhamnose 3,5-epimerase: rfbC (K4897_04780).
Step 4: dTDP-4-dehydro-beta-L-rhamnose <=> dTDP-L-rhamnose. dTDP-L-rhamnose + NADP+ <=> dTDP-4-dehydro-beta-L-rhamnose + NADPH + H+ (R02777, EC 1.1.1.133). Catalysed by dTDP-4-dehydrorhamnose reductase: rfbD (K4897_04800).

[C10-C20 isoprenoid biosynthesis, bacteria (module M00364, complete in this genome)]
Step 1: Dimethylallyl diphosphate + Isopentenyl diphosphate <=> Geranyl diphosphate. Dimethylallyl diphosphate + Isopentenyl diphosphate <=> Diphosphate + Geranyl diphosphate (R01658, EC 2.5.1.1). Catalysed by geranylgeranyl diphosphate synthase, type I: K4897_08040.
Step 2: Geranyl diphosphate + Isopentenyl diphosphate <=> trans,trans-Farnesyl diphosphate. Geranyl diphosphate + Isopentenyl diphosphate <=> Diphosphate + trans,trans-Farnesyl diphosphate (R02003, EC 2.5.1.10). Catalysed by geranylgeranyl diphosphate synthase, type I: K4897_08040.
Step 3: trans,trans-Farnesyl diphosphate + Isopentenyl diphosphate <=> Geranylgeranyl diphosphate. trans,trans-Farnesyl diphosphate + Isopentenyl diphosphate <=> Diphosphate + Geranylgeranyl diphosphate (R02061, EC 2.5.1.29). Catalysed by geranylgeranyl diphosphate synthase, type I: K4897_08040.

[Cysteine biosynthesis, serine => cysteine (module M00021, complete in this genome)]
Step 1: L-Serine <=> O-Acetyl-L-serine. L-Serine + Acetyl-CoA <=> O-Acetyl-L-serine + CoA (R00586, EC 2.3.1.30). Catalysed by serine O-acetyltransferase: cysE (K4897_01845).
Step 2: O-Acetyl-L-serine + Hydrogen sulfide <=> L-Cysteine. O-Acetyl-L-serine + Hydrogen sulfide <=> L-Cysteine + Acetate (R00897, EC 2.5.1.47). Catalysed by cysteine synthase: cysK (K4897_01850).

[Histidine biosynthesis, PRPP => histidine (module M00026, partly present)]
Step 1: 5-Phospho-alpha-D-ribose 1-diphosphate <=> 1-(5-Phospho-D-ribosyl)-ATP. 1-(5-Phospho-D-ribosyl)-ATP + Diphosphate <=> ATP + 5-Phospho-alpha-D-ribose 1-diphosphate (R01071, EC 2.4.2.17). Catalysed by ATP phosphoribosyltransferase: hisG (K4897_05030).
Step 2: 1-(5-Phospho-D-ribosyl)-ATP <=> Phosphoribosyl-AMP. 1-(5-Phospho-D-ribosyl)-ATP + H2O <=> Phosphoribosyl-AMP + Diphosphate (R04035, EC 3.6.1.31). Catalysed by phosphoribosyl-ATP pyrophosphohydrolase: K4897_05925.
Step 3: Phosphoribosyl-AMP <=> 5-(5-Phospho-D-ribosylaminoformimino)-1-(5-phosphoribosyl)-imidazole-4-carboxamide. Phosphoribosyl-AMP + H2O <=> 5-(5-Phospho-D-ribosylaminoformimino)-1-(5-phosphoribosyl)-imidazole-4-carboxamide (R04037, EC 3.5.4.19). Catalysed by phosphoribosyl-AMP cyclohydrolase: hisI (K4897_05480).
Step 4: 5-(5-Phospho-D-ribosylaminoformimino)-1-(5-phosphoribosyl)-imidazole-4-carboxamide <=> N-(5'-Phospho-D-1'-ribulosylformimino)-5-amino-1-(5''-phospho-D-ribosyl)-4-imidazolecarboxamide (R04640, EC 5.3.1.16). Catalysed by phosphoribosylformimino-5-aminoimidazole carboxamide ribotide isomerase: K4897_07190, K4897_09060.
Step 5: N-(5'-Phospho-D-1'-ribulosylformimino)-5-amino-1-(5''-phospho-D-ribosyl)-4-imidazolecarboxamide <=> D-erythro-1-(Imidazol-4-yl)glycerol 3-phosphate. N-(5'-Phospho-D-1'-ribulosylformimino)-5-amino-1-(5''-phospho-D-ribosyl)-4-imidazolecarboxamide + L-Glutamine <=> D-erythro-1-(Imidazol-4-yl)glycerol 3-phosphate + 1-(5'-Phosphoribosyl)-5-amino-4-imidazolecarboxamide + L-Glutamate (R04558, EC 4.3.2.10). Catalysed by imidazole glycerol-phosphate synthase subunit HisF: hisF (K4897_04495); imidazole glycerol-phosphate synthase subunit HisH: hisH (K4897_05600).
Step 6: D-erythro-1-(Imidazol-4-yl)glycerol 3-phosphate <=> 3-(Imidazol-4-yl)-2-oxopropyl phosphate. D-erythro-1-(Imidazol-4-yl)glycerol 3-phosphate <=> 3-(Imidazol-4-yl)-2-oxopropyl phosphate + H2O (R03457, EC 4.2.1.19). Catalysed by imidazoleglycerol-phosphate dehydratase: hisB (K4897_05360).
Step 7: 3-(Imidazol-4-yl)-2-oxopropyl phosphate <=> L-Histidinol phosphate. L-Histidinol phosphate + 2-Oxoglutarate <=> 3-(Imidazol-4-yl)-2-oxopropyl phosphate + L-Glutamate (R03243, EC 2.6.1.9). Catalysed by histidinol-phosphate aminotransferase: hisC (K4897_03845).
Step 8: L-Histidinol phosphate <=> L-Histidinol. Reaction R03013. No gene is listed for this step.
Step 9: L-Histidinol <=> L-Histidinal. L-Histidinol + NAD+ <=> L-Histidinal + NADH + H+ (R03012, EC 1.1.1.23). Catalysed by histidinol dehydrogenase: hisD (K4897_05160).
Step 10: L-Histidinal <=> L-Histidine. L-Histidinal + H2O + NAD+ <=> L-Histidine + NADH + H+ (R01163, EC 1.1.1.23). Catalysed by histidinol dehydrogenase: hisD.

[Heme biosynthesis, plants and bacteria, glutamate => heme (module M00121, partly present)]
Step 1: L-Glutamate <=> L-Glutamyl-tRNA(Glu). tRNA(Glu) + L-Glutamate + ATP <=> L-Glutamyl-tRNA(Glu) + Diphosphate + AMP (R05578, EC 6.1.1.17). Catalysed by glutamyl-tRNA synthetase: K4897_08085.
Step 2: L-Glutamyl-tRNA(Glu) <=> (S)-4-Amino-5-oxopentanoate. L-Glutamyl-tRNA(Glu) + NADPH + H+ <=> (S)-4-Amino-5-oxopentanoate + tRNA(Glu) + NADP+ (R04109, EC 1.2.1.70). Catalysed by glutamyl-tRNA reductase: hemA (K4897_06640).
Step 3: (S)-4-Amino-5-oxopentanoate <=> 5-Aminolevulinate. 5-Aminolevulinate <=> (S)-4-Amino-5-oxopentanoate (R02272, EC 5.4.3.8). Catalysed by glutamate-1-semialdehyde 2,1-aminomutase: hemL (K4897_05210).
Step 4: 5-Aminolevulinate <=> Porphobilinogen. 2 5-Aminolevulinate <=> Porphobilinogen + 2 H2O (R00036, EC 4.2.1.24). Catalysed by porphobilinogen synthase: hemB (K4897_08230).
Step 5: Porphobilinogen <=> Hydroxymethylbilane. 4 Porphobilinogen + H2O <=> Hydroxymethylbilane + 4 Ammonia (R00084, EC 2.5.1.61). Catalysed by hydroxymethylbilane synthase: hemC (K4897_07090).
Step 6: Hydroxymethylbilane <=> Uroporphyrinogen III. Hydroxymethylbilane <=> Uroporphyrinogen III + H2O (R03165, EC 4.2.1.75). Catalysed by uroporphyrinogen-III synthase: K4897_08370.
Step 7: Uroporphyrinogen III <=> Coproporphyrinogen III. Reaction R03197. No gene is listed for this step.
Step 8: Coproporphyrinogen III <=> Protoporphyrinogen IX. Reaction R03220 or R06895. No gene is listed for this step.
Step 9: Protoporphyrinogen IX <=> Protoporphyrin. Protoporphyrinogen IX + 3 Quinone <=> Protoporphyrin + 3 Hydroquinone (R09489, EC 1.3.5.3). Catalysed by menaquinone-dependent protoporphyrinogen oxidase: K4897_05025.
Step 10: Protoporphyrin <=> Heme. Reaction R00310. No gene is listed for this step.

[Siroheme biosynthesis, glutamyl-tRNA => siroheme (module M00846, partly present)]
Step 1: L-Glutamyl-tRNA(Glu) <=> (S)-4-Amino-5-oxopentanoate. Reaction R04109 (hemA), as in step 2 of module M00121.
Step 2: (S)-4-Amino-5-oxopentanoate <=> 5-Aminolevulinate. Reaction R02272 (hemL), as in step 3 of module M00121.
Step 3: 5-Aminolevulinate <=> Porphobilinogen. Reaction R00036 (hemB), as in step 4 of module M00121.
Step 4: Porphobilinogen <=> Hydroxymethylbilane. Reaction R00084 (hemC), as in step 5 of module M00121.
Step 5: Hydroxymethylbilane <=> Uroporphyrinogen III. Reaction R03165 (K4897_08370), as in step 6 of module M00121.
Step 6: Uroporphyrinogen III <=> Precorrin 2. 2 S-Adenosyl-L-methionine + Uroporphyrinogen III <=> 2 S-Adenosyl-L-homocysteine + Precorrin 2 (R03194, EC 2.1.1.107). Catalysed by uroporphyrin-III C-methyltransferase: cobA (K4897_08625).
Step 7: Precorrin 2 <=> Sirohydrochlorin. Precorrin 2 + NAD+ <=> Sirohydrochlorin + NADH + H+ (R03947, EC 1.3.1.76). Catalysed by precorrin-2 dehydrogenase: K4897_06635.
Step 8: Sirohydrochlorin <=> Siroheme. Reaction R02864. No gene is listed for this step.

[Shikimate pathway, phosphoenolpyruvate + erythrose-4P => chorismate (module M00022, partly present)]
Step 1: Phosphoenolpyruvate + D-Erythrose 4-phosphate <=> 2-Dehydro-3-deoxy-D-arabino-heptonate 7-phosphate. Reaction R01826. No gene is listed for this step.
Step 2: 2-Dehydro-3-deoxy-D-arabino-heptonate 7-phosphate <=> 3-Dehydroquinate. Reaction R03083. No gene is listed for this step.
Step 3: 3-Dehydroquinate <=> 3-Dehydroshikimate. 3-Dehydroquinate <=> 3-Dehydroshikimate + H2O (R03084, EC 4.2.1.10). Catalysed by 3-dehydroquinate dehydratase I: aroD (K4897_01620).
Step 4: 3-Dehydroshikimate <=> Shikimate. Shikimate + NADP+ <=> 3-Dehydroshikimate + NADPH + H+ (R02413, EC 1.1.1.25). Catalysed by shikimate dehydrogenase: aroE (K4897_05495).
Step 5: Shikimate <=> Shikimate 3-phosphate. ATP + Shikimate <=> ADP + Shikimate 3-phosphate (R02412, EC 2.7.1.71). Catalysed by shikimate kinase: K4897_07320.
Step 6: Shikimate 3-phosphate <=> 5-O-(1-Carboxyvinyl)-3-phosphoshikimate. Phosphoenolpyruvate + Shikimate 3-phosphate <=> Orthophosphate + 5-O-(1-Carboxyvinyl)-3-phosphoshikimate (R03460, EC 2.5.1.19). Catalysed by 3-phosphoshikimate 1-carboxyvinyltransferase: aroA (K4897_01860).
Step 7: 5-O-(1-Carboxyvinyl)-3-phosphoshikimate <=> Chorismate. 5-O-(1-Carboxyvinyl)-3-phosphoshikimate <=> Chorismate + Orthophosphate (R01714, EC 4.2.3.5). Catalysed by chorismate synthase: aroC (K4897_08220).

[Tryptophan biosynthesis, chorismate => tryptophan (module M00023, partly present)]
Step 1: Chorismate <=> Anthranilate. Chorismate + Ammonia <=> Anthranilate + Pyruvate + H2O (R00985, EC 4.1.3.27). Catalysed by anthranilate synthase component I: trpE (K4897_05685); anthranilate synthase component II: K4897_05690. Alternatively: Chorismate + L-Glutamine <=> Anthranilate + Pyruvate + L-Glutamate (R00986, EC 4.1.3.27). Catalysed by anthranilate synthase component I: trpE; anthranilate synthase component II: K4897_05690.
Step 2: Anthranilate <=> N-(5-Phospho-D-ribosyl)anthranilate. N-(5-Phospho-D-ribosyl)anthranilate + Diphosphate <=> Anthranilate + 5-Phospho-alpha-D-ribose 1-diphosphate (R01073, EC 2.4.2.18). Catalysed by anthranilate phosphoribosyltransferase: trpD (K4897_05695).
Step 3: N-(5-Phospho-D-ribosyl)anthranilate <=> 1-(2-Carboxyphenylamino)-1-deoxy-D-ribulose 5-phosphate. Reaction R03509. No gene is listed for this step.
Step 4: 1-(2-Carboxyphenylamino)-1-deoxy-D-ribulose 5-phosphate <=> Indoleglycerol phosphate. 1-(2-Carboxyphenylamino)-1-deoxy-D-ribulose 5-phosphate <=> Indoleglycerol phosphate + CO2 + H2O (R03508, EC 4.1.1.48). Catalysed by indole-3-glycerol phosphate synthase: trpC (K4897_05700).
Step 5: Indoleglycerol phosphate <=> L-Tryptophan. L-Serine + Indoleglycerol phosphate <=> L-Tryptophan + D-Glyceraldehyde 3-phosphate + H2O (R02722, EC 4.2.1.20). Catalysed by tryptophan synthase alpha chain: trpA (K4897_05710); tryptophan synthase beta chain: trpB (K4897_05705); tryptophan synthase beta chain: K4897_05130.

[Threonine biosynthesis, aspartate => homoserine => threonine (module M00018, partly present)]
Step 1: L-Aspartate <=> 4-Phospho-L-aspartate. Reaction R00480 (K4897_07335), as in step 1 of module M00527.
Step 2: 4-Phospho-L-aspartate <=> L-Aspartate 4-semialdehyde. Reaction R02291 (asd), as in step 2 of module M00527.
Step 3: L-Aspartate 4-semialdehyde <=> L-Homoserine. L-Homoserine + NAD+ <=> L-Aspartate 4-semialdehyde + NADH + H+ (R01773, EC 1.1.1.3). Catalysed by homoserine dehydrogenase: K4897_01220. Alternatively: L-Homoserine + NADP+ <=> L-Aspartate 4-semialdehyde + NADPH + H+ (R01775, EC 1.1.1.3). Catalysed by homoserine dehydrogenase: K4897_01220.
Step 4: L-Homoserine <=> O-Phospho-L-homoserine. Reaction R01771. No gene is listed for this step.
Step 5: O-Phospho-L-homoserine <=> L-Threonine. O-Phospho-L-homoserine + H2O <=> L-Threonine + Orthophosphate (R01466, EC 4.2.3.1). Catalysed by threonine synthase: thrC (K4897_01525).

[Ornithine-ammonia cycle (module M00978, partly present)]
Step 1: Ammonia <=> L-Glutamine. ATP + L-Glutamate + Ammonia <=> ADP + Orthophosphate + L-Glutamine (R00253, EC 6.3.1.2). Catalysed by glutamine synthetase: glnA (K4897_04200).
Step 2: L-Glutamine <=> Carbamoyl phosphate. 2 ATP + L-Glutamine + HCO3- + H2O <=> 2 ADP + Orthophosphate + L-Glutamate + Carbamoyl phosphate (R00575, EC 6.3.5.5). Catalysed by carbamoyl-phosphate synthase large subunit: carB (K4897_02950); carbamoyl-phosphate synthase small subunit: carA (K4897_02955).
Step 3: Carbamoyl phosphate <=> L-Citrulline. Carbamoyl phosphate + L-Ornithine <=> Orthophosphate + L-Citrulline (R01398, EC 2.1.3.3). Catalysed by ornithine carbamoyltransferase: argF (K4897_05255).
Step 4: L-Citrulline <=> N-(L-Arginino)succinate. ATP + L-Citrulline + L-Aspartate <=> AMP + Diphosphate + N-(L-Arginino)succinate (R01954, EC 6.3.4.5). Catalysed by argininosuccinate synthase: K4897_06040.
Step 5: N-(L-Arginino)succinate <=> L-Arginine. N-(L-Arginino)succinate <=> Fumarate + L-Arginine (R01086, EC 4.3.2.1). Catalysed by argininosuccinate lyase: argH (K4897_01420).
Step 6: L-Arginine <=> CO2 + Ammonia. Reaction R13308. No gene is listed for this step.

[Phenylalanine biosynthesis, chorismate => phenylpyruvate => phenylalanine (module M00024, partly present)]
Step 1: Chorismate <=> Prephenate (R01715, EC 5.4.99.5). Catalysed by chorismate mutase: K4897_07325.
Step 2: Prephenate <=> Phenylpyruvate. Prephenate <=> Phenylpyruvate + H2O + CO2 (R01373, EC 4.2.1.51). Catalysed by prephenate dehydratase: pheA (K4897_06205).
Step 3: Phenylpyruvate <=> L-Phenylalanine. L-Phenylalanine + 2-Oxoglutarate <=> Phenylpyruvate + L-Glutamate (R00694, EC 2.6.1.1, 2.6.1.9). Catalysed by aspartate aminotransferase: K4897_07565; histidinol-phosphate aminotransferase: hisC.

[Further reactions]
  2-Phosphoglycolate <=> Glycolate. 2-Phosphoglycolate + H2O <=> Glycolate + Orthophosphate (R01334, EC 3.1.3.18). Catalysed by phosphoglycolate phosphatase: K4897_06745.
  Glycine <=> L-Serine. 5,10-Methylenetetrahydrofolate + Glycine + H2O <=> Tetrahydrofolate + L-Serine (R00945, EC 2.1.2.1). Catalysed by glycine hydroxymethyltransferase: K4897_04640.
  Glycine <=> Ammonia. Glycine + Tetrahydrofolate + NAD+ <=> 5,10-Methylenetetrahydrofolate + Ammonia + CO2 + NADH + H+ (R01221, EC 1.4.1.27). Catalysed by dihydrolipoyl dehydrogenase: K4897_03755.
  D-Ribulose 5-phosphate <=> L-3,4-Dihydroxybutan-2-one 4-phosphate. D-Ribulose 5-phosphate <=> L-3,4-Dihydroxybutan-2-one 4-phosphate + Formate (R07281, EC 4.1.99.12). Catalysed by 3,4-dihydroxy 2-butanone 4-phosphate synthase: ribB (K4897_05055).
  5-Amino-6-(1-D-ribitylamino)uracil + L-3,4-Dihydroxybutan-2-one 4-phosphate <=> 6,7-Dimethyl-8-(D-ribityl)lumazine. 5-Amino-6-(1-D-ribitylamino)uracil + L-3,4-Dihydroxybutan-2-one 4-phosphate <=> 6,7-Dimethyl-8-(D-ribityl)lumazine + 2 H2O + Orthophosphate (R04457, EC 2.5.1.78). Catalysed by 6,7-dimethyl-8-ribityllumazine synthase: ribH (K4897_04840).
  6,7-Dimethyl-8-(D-ribityl)lumazine <=> Riboflavin. 2 6,7-Dimethyl-8-(D-ribityl)lumazine <=> Riboflavin + 5-Amino-6-(1-D-ribitylamino)uracil (R00066, EC 2.5.1.9). Catalysed by riboflavin synthase: ribC (K4897_08990).
  FMN <=> FAD. ATP + FMN <=> Diphosphate + FAD (R00161, EC 2.7.7.2). Catalysed by FAD synthetase: K4897_07185.
  4-Hydroxy-3-polyprenylbenzoate <=> 2-Polyprenylphenol. 2-Polyprenylphenol + CO2 <=> 4-Hydroxy-3-polyprenylbenzoate (R04985, EC 4.1.1.98). Catalysed by flavin prenyltransferase: K4897_01650.
  D-Mannose 6-phosphate <=> D-Mannose 1-phosphate (R01818, EC 5.4.2.8). Catalysed by phosphomannomutase / phosphoglucomutase: glmM (K4897_03815).
